Methane metabolism in Lactiplantibacillus plantarum WCFS1
Subsystem of model_Lplantarum_diamond_sampler (BioSystemsUM/merlinv4_paper), a genome-scale metabolic model of Lactiplantibacillus plantarum WCFS1. It holds 14 reactions and 16 genes.

reaction | equation | compartment | EC | gene rule | PMID
D-Glycerate + ATP <=> 2-Phospho-D-glycerate + ADP | D-Glycerate + ATP ⇌ 2-Phospho-D-glycerate + ADP | inside | 2.7.1.165 | lp_3266 | -
2-Phospho-D-glycerate <=> 3-Phospho-D-glycerate | 2-Phospho-D-glycerate ⇌ 3-Phospho-D-glycerate | inside | 5.4.2.12, 5.4.2.11 | lp_3170 or lp_0597 | -
3-Phospho-D-glycerate + NAD+ <=> 3-Phosphonooxypyruvate + NADH + H+ | NAD+ + 3-Phospho-D-glycerate ⇌ 3-Phosphonooxypyruvate + H+ + NADH | inside | 1.1.1.95 | lp_0203 | -
O-Phospho-L-serine + 2-Oxoglutarate <=> 3-Phosphonooxypyruvate + L-Glutamate | O-Phospho-L-serine + 2-Oxoglutarate ⇌ 3-Phosphonooxypyruvate + L-Glutamate | inside | 2.6.1.52 | lp_0204 | -
2-Phospho-D-glycerate <=> Phosphoenolpyruvate + H2O | 2-Phospho-D-glycerate ⇌ Phosphoenolpyruvate + H2O | inside | 4.2.1.11 | lp_0792 or lp_1920 | -
(S)-Malate + NAD+ <=> Oxaloacetate + NADH + H+ | NAD+ + (S)-Malate ⇌ H+ + NADH + Oxaloacetate | inside | 1.1.1.37, 1.1.1.299 | lp_3150 or lp_1082 | -
ATP + Acetate <=> ADP + Acetyl phosphate | Acetate + ATP ⇌ ADP + Acetyl phosphate | inside | 2.7.2.1, 2.7.2.15 | lp_0310 or lp_2242 or lp_0210 | -
Acetyl-CoA + Orthophosphate <=> CoA + Acetyl phosphate | Orthophosphate + Acetyl-CoA ⇌ Acetyl phosphate + CoA | inside | 2.3.1.8 | lp_0807 | -
Glutathione + Formaldehyde <=> S-(Hydroxymethyl)glutathione | Formaldehyde + Glutathione ⇌ S-(Hydroxymethyl)glutathione | inside | 4.4.1.22 | - | -
(2R)-3-Sulfolactate + NAD+ <=> 3-Sulfopyruvate + NADH + H+ | (2R)-3-Sulfolactate + NAD+ ⇌ H+ + NADH + 3-Sulfopyruvate | inside | 1.1.1.37, 1.1.1.337 | lp_1082 or lp_3150 | -
ATP + D-Fructose 6-phosphate <=> ADP + D-Fructose 1,6-bisphosphate | ATP + D-Fructose 6-phosphate ⇌ ADP + D-Fructose 1,6-bisphosphate | inside | 2.7.1.11 | lp_1898 | -
D-Fructose 1,6-bisphosphate <=> Glycerone phosphate + D-Glyceraldehyde 3-phosphate | D-Fructose 1,6-bisphosphate ⇌ Glycerone phosphate + D-Glyceraldehyde 3-phosphate | inside | 4.1.2.13 | lp_0330 | -
L-Serine + 5,6,7,8-Tetrahydromethanopterin <=> 5,10-Methylenetetrahydromethanopterin + Glycine + H2O | 5,6,7,8-Tetrahydromethanopterin + L-Serine ⇌ 5,10-Methylenetetrahydromethanopterin + Glycine + H2O | inside | 2.1.2.1 | lp_2375 | -
5,10-Methylenetetrahydrofolate + Glycine + H2O <=> Tetrahydrofolate + L-Serine | Glycine + H2O + 5,10-Methylenetetrahydrofolate ⇌ L-Serine + Tetrahydrofolate | inside | 2.1.2.1 | lp_2375 | -